Model Exported from COBRA Toolbox (hongzhonglu/yeast_GEM_multi_omics_analysis): Alanine, aspartate and glutamate metabolism
Organism: Saccharomyces cerevisiae S288C
10 reactions and 12 genes.

1. aspartate transaminase
   2-oxoglutarate + L-aspartate ⇌ L-glutamate + oxaloacetate  (cytoplasm)
   Genes: AAT2 [YLR027C]

2. glutamate decarboxylase
   H+ + L-glutamate → carbon dioxide + gamma-aminobutyrate  (cytoplasm)
   Genes: GAD1 [YMR250W]

3. 4-aminobutyrate transaminase
   2-oxoglutarate + gamma-aminobutyrate → L-glutamate + succinic semialdehyde  (cytoplasm)
   Genes: UGA1 [YGR019W]

4. glutamine synthetase
   ammonium + ATP + L-glutamate → ADP + H+ + L-glutamine + phosphate  (cytoplasm)
   Genes: GLN1 [YPR035W]

5. asparagine synthase (glutamine-hydrolysing)
   ATP + H2O + L-aspartate + L-glutamine → AMP + diphosphate + H+ + L-asparagine + L-glutamate  (cytoplasm)
   Genes: ASN2 [YGR124W] or ASN1 [YPR145W]

6. glutamine-fructose-6-phosphate transaminase
   D-fructose 6-phosphate + L-glutamine → alpha-D-glucosamine 6-phosphate + L-glutamate  (cytoplasm)
   Genes: YMR084W or GFA1 [YKL104C]
   Note: alternative MetaNetX ID MNXR124393 (PR #220)

7. succinate-semialdehyde dehydrogenase (NADP)
   H2O + NADP(+) + succinic semialdehyde → 2 H+ + NADPH + succinate  (cytoplasm)
   Genes: UGA2 [YBR006W]

8. aspartate transaminase
   2-oxoglutarate + L-aspartate ⇌ L-glutamate + oxaloacetate  (cytoplasm)
   Genes: AAT2 [YLR027C]

9. glutamate dehydrogenase (NADP)
   2-oxoglutarate + ammonium + H+ + NADPH → H2O + L-glutamate + NADP(+)  (cytoplasm)
   Genes: GDH3 [YAL062W] or GDH1 [YOR375C]

10. L-alanine transaminase
   2-oxoglutarate + L-alanine ⇌ L-glutamate + pyruvate  (cytoplasm)
   Genes: ALT1 [YLR089C]